Organism: Rattus norvegicus
Category: Metabolic

Summary
A triglyceride (TG, triacylglycerol, TAG, or triacylglyceride) is an ester derived from glycerol and three fatty acids. Triglycerides are the main constituents of body fat in humans and other animals, as well as vegetable fat. They are also present in the blood to enable the bidirectional transference of adipose fat and blood glucose from the liver, and are a major component of human skin oils (Wikipedia). De novo biosynthesis of triglycerides is also known as the phosphatidic acid pathway, and it is mainly associated with the liver and adipose tissue. All membrane-localized enzymes are coloured dark green in the image. First, dihydroxyacetone phosphate (or glycerone phosphate) from glycolysis is used by the cytosolic enzyme glycerol-3-phosphate dehydrogenase [NAD(+)] to synthesize sn-glycerol 3-phosphate. Second, the mitochondrial outer membrane enzyme glycerol-3-phosphate acyltransferase esterifies an acyl-group to the sn-1 position of sn-glycerol 3-phosphate to form 1-acyl-sn-glycerol 3-phosphate (lysophosphatidic acid or LPA). The next three steps are localized to the endoplasmic reticulum membrane. The enzyme 1-acyl-sn-glycerol-3-phosphate acyltransferase converts LPA into phosphatidic acid (1,2-diacyl-sn-glycerol 3-phosphate) by esterifying an acyl-group to the sn-2 position of the glycerol backbone. Next, magnesium-dependent phosphatidate phosphatase catalyzes the conversion of phosphatidic acid into diacylglycerol. Last, the enzyme diacylglycerol O-acyltransferase synthesizes triacylglycerol from diacylglycerol and a fatty acyl-CoA.

Proteins
Glycerol-3-phosphate dehydrogenase [NAD(+)] (Gpd1l, D3ZAP9); Glycerol-3-phosphate acyltransferase 2, mitochondrial (Gpat2, D3ZI76); 1-acylglycerol-3-phosphate O-acyltransferase 1; Lipin 2; Diacylglycerol O-acyltransferase 1 (Dgat1, Q9ERM3)

Metabolites
Coenzyme A; DG(14:0/16:1(9Z)/0:0); Dihydroxyacetone phosphate; Glycerol 3-phosphate; Hydrogen Ion; LPA(14:0/0:0); NAD; NADH; PA(14:0/16:1(9Z)); Palmitoleyl-CoA; Phosphate; TG(14:0/16:1(9Z)/18:3(6Z,9Z,12Z)); Tetradecanoyl-CoA; Water; gamma-Linolenoyl-CoA

Steps
1. NADH + Dihydroxyacetone phosphate + Hydrogen Ion => NAD + Glycerol 3-phosphate; catalyst: Glycerol-3-phosphate dehydrogenase [NAD(+)], cytoplasmic (Gpd1l)
2. Tetradecanoyl-CoA + Glycerol 3-phosphate => Coenzyme A + LPA(14:0/0:0); catalyst: Glycerol-3-phosphate acyltransferase 2, mitochondrial (Gpat2)
3. Transport: LPA(14:0/0:0) [Mitochondrial Outer Membrane] => LPA(14:0/0:0) [Endoplasmic Reticulum Membrane]
4. LPA(14:0/0:0) + Palmitoleyl-CoA => Coenzyme A + PA(14:0/16:1(9Z)); catalyst: 1-acylglycerol-3-phosphate O-acyltransferase 1
5. Water + PA(14:0/16:1(9Z)) => DG(14:0/16:1(9Z)/0:0) + Phosphate; catalyst: Lipin 2
6. gamma-Linolenoyl-CoA + DG(14:0/16:1(9Z)/0:0) => Coenzyme A + TG(14:0/16:1(9Z)/18:3(6Z,9Z,12Z)); catalyst: Diacylglycerol O-acyltransferase (Dgat1)

Linked pathways
Glycolysis via Dihydroxyacetone phosphate

Pathway: De Novo Triacylglycerol Biosynthesis TG(14:0/16:1(9Z)/18:3(6Z,9Z,12Z)) (SMP0088030, PW089049)